bin26_SPAdes_re-assembly_contigs.fa_assembly.RAST.mdl (vicru93/Community-scale-metabolic-modelling-in-AD): Riboflavin metabolism
Organism: an organism or community that the file does not name
9 reactions and 6 genes.
The model file names no subsystems; reactions are grouped by the subsystem or pathway that their identifiers have in BiGG, VMH, KEGG or MetaCyc, so a group may be only a fragment of its pathway.

1. D-ribulose 5-phosphate formate-lyase (L-3,4-dihydroxybutan-2-one 4-phosphate-forming) (rxn05040_c0), EC 4.1.99.12
   D-Ribulose5-phosphate → Formate + H+ + 3-4-dihydroxy-2-butanone4-phosphate  (cytosol)
   Genes: bin26_SPAdes_re-assembly_contigs.fa_assembly.RAST.CDS.1548 and bin26_SPAdes_re-assembly_contigs.fa_assembly.RAST.CDS.691

2. 5-amino-6-(D-ribitylamino)uracil butanedionetransferase (rxn03080_c0), EC 2.5.1.78
   4--1-D-Ribitylamino-5-aminouracil + 3-4-dihydroxy-2-butanone4-phosphate → 2 H2O + Phosphate + H+ + 6-7-Dimethyl-8--1-D-ribityllumazine  (cytosol)
   Genes: bin26_SPAdes_re-assembly_contigs.fa_assembly.RAST.CDS.1452_mRNA and bin26_SPAdes_re-assembly_contigs.fa_assembly.RAST.CDS.1452

3. 6,7-Dimethyl-8-(1-D-ribityl)lumazine:6,7-dimethyl-8-(1-D-ribityl)lumazine 2,3-butanediyltransferase (rxn00048_c0), EC 2.5.1.9
   H+ + 2 6-7-Dimethyl-8--1-D-ribityllumazine → Riboflavin + 4--1-D-Ribitylamino-5-aminouracil  (cytosol)
   Genes: bin26_SPAdes_re-assembly_contigs.fa_assembly.RAST.CDS.1886_mRNA and bin26_SPAdes_re-assembly_contigs.fa_assembly.RAST.CDS.1886

4. ATP:riboflavin 5'-phosphotransferase (rxn00392_c0), EC 2.7.1.26
   ATP + Riboflavin → FMN + ADP + H+  (cytosol)

5. ATP:FMN adenylyltransferase (rxn00122_c0), EC 2.7.7.2
   ATP + FMN → PPi + FAD  (cytosol)

6. GTP 7,8-8,9-dihydrolase (diphosphate-forming) (rxn00300_c0), EC 3.5.4.25
   3 H2O + GTP → PPi + Formate + 3 H+ + 2,5-Diamino-6-(5'-phosphoribosylamino)-4-pyrimidineone  (cytosol)
   Genes: bin26_SPAdes_re-assembly_contigs.fa_assembly.RAST.CDS.1548 and bin26_SPAdes_re-assembly_contigs.fa_assembly.RAST.CDS.691

7. 2,5-diamino-6-(5-phospho-D-ribitylamino)pyrimidin-4(3H)-one:NAD+ 1'-oxidoreductase (rxn10504_c0), EC 1.1.1.302
   NADH + H+ + 2,5-Diamino-6-(5'-phosphoribosylamino)-4-pyrimidineone → 2,5-diamino-6-ribitylamino-4(3H)-pyrimidinone 5'-phosphate + NAD  (cytosol)

8. 2,5-diamino-6-ribitylamino-4(3H)-pyrimidinone 5'-phosphate deaminase (rxn10506_c0), EC 3.5.4.-
   H2O + H+ + 2,5-diamino-6-ribitylamino-4(3H)-pyrimidinone 5'-phosphate → NH3 + 5-Amino-6--5-phosphoribitylaminouracil  (cytosol)

9. pyrimidine phosphatase (rxn05039_c0), EC 3.1.3.-, 3.1.3.104
   5-Amino-6--5-phosphoribitylaminouracil + H2O → Phosphate + 4--1-D-Ribitylamino-5-aminouracil  (cytosol)

Genes: bin26_SPAdes_re-assembly_contigs.fa_assembly.RAST.CDS.1548, bin26_SPAdes_re-assembly_contigs.fa_assembly.RAST.CDS.691, bin26_SPAdes_re-assembly_contigs.fa_assembly.RAST.CDS.1452_mRNA, bin26_SPAdes_re-assembly_contigs.fa_assembly.RAST.CDS.1452, bin26_SPAdes_re-assembly_contigs.fa_assembly.RAST.CDS.1886_mRNA, bin26_SPAdes_re-assembly_contigs.fa_assembly.RAST.CDS.1886